Rhodosporidium toruloides-GEM_v1.3.0 (SysBioChalmers/MESBcourse): Fatty acid degradation (mitochondrial) (part 1 of 3)
Organism: Rhodotorula toruloides NP11
335 reactions and 18 genes.
The model file names no subsystems; reactions are grouped by the subsystem or pathway that their identifiers have in BiGG, VMH, KEGG or MetaCyc, so a group may be only a fragment of its pathway.

1. cytoplasmatic carnitine acyltransferase (C16:0), EC 2.3.1.7
   0.237195 prot_M7WLQ0 + (R)-carnitine + palmitoyl-CoA => O-palmitoylcarnitine + CoA  (cytoplasm)
   Genes: RHTO_01903

2. fatty acylcarnitine transport (C16:0)
   O-palmitoylcarnitine [cytoplasm] + 0.0288728 prot_M7WMH0 [cytoplasm] + (R)-carnitine [mitochondrion] => O-palmitoylcarnitine [mitochondrion] + (R)-carnitine [cytoplasm]
   Genes: RHTO_01354

3. fatty acylcarnitine transport (C16:0) (reversible)
   O-palmitoylcarnitine [mitochondrion] + 0.0288728 prot_M7WMH0 [cytoplasm] + (R)-carnitine [cytoplasm] => O-palmitoylcarnitine [cytoplasm] + (R)-carnitine [mitochondrion]
   Genes: RHTO_01354

4. fatty acylcarnitine transport (C18:0)
   O-stearoylcarnitine [cytoplasm] + 0.0288728 prot_M7WMH0 [cytoplasm] + (R)-carnitine [mitochondrion] => O-stearoylcarnitine [mitochondrion] + (R)-carnitine [cytoplasm]
   Genes: RHTO_01354

5. fatty acylcarnitine transport (C18:0) (reversible)
   O-stearoylcarnitine [mitochondrion] + 0.0288728 prot_M7WMH0 [cytoplasm] + (R)-carnitine [cytoplasm] => O-stearoylcarnitine [cytoplasm] + (R)-carnitine [mitochondrion]
   Genes: RHTO_01354

6. fatty acylcarnitine transport (C20:0)
   O-icosanoylcarnitine [cytoplasm] + 0.0288728 prot_M7WMH0 [cytoplasm] + (R)-carnitine [mitochondrion] => O-icosanoylcarnitine [mitochondrion] + (R)-carnitine [cytoplasm]
   Genes: RHTO_01354

7. fatty acylcarnitine transport (C20:0) (reversible)
   O-icosanoylcarnitine [mitochondrion] + 0.0288728 prot_M7WMH0 [cytoplasm] + (R)-carnitine [cytoplasm] => O-icosanoylcarnitine [cytoplasm] + (R)-carnitine [mitochondrion]
   Genes: RHTO_01354

8. fatty acylcarnitine transport (C22:0)
   O-docosanoylcarnitine [cytoplasm] + 0.0288728 prot_M7WMH0 [cytoplasm] + (R)-carnitine [mitochondrion] => O-docosanoylcarnitine [mitochondrion] + (R)-carnitine [cytoplasm]
   Genes: RHTO_01354

9. fatty acylcarnitine transport (C22:0) (reversible)
   O-docosanoylcarnitine [mitochondrion] + 0.0288728 prot_M7WMH0 [cytoplasm] + (R)-carnitine [cytoplasm] => O-docosanoylcarnitine [cytoplasm] + (R)-carnitine [mitochondrion]
   Genes: RHTO_01354

10. fatty acylcarnitine transport (C24:0)
   O-tetracosanoylcarnitine [cytoplasm] + 0.0288728 prot_M7WMH0 [cytoplasm] + (R)-carnitine [mitochondrion] => O-tetracosanoylcarnitine [mitochondrion] + (R)-carnitine [cytoplasm]
   Genes: RHTO_01354

11. fatty acylcarnitine transport (C24:0) (reversible)
   O-tetracosanoylcarnitine [mitochondrion] + 0.0288728 prot_M7WMH0 [cytoplasm] + (R)-carnitine [cytoplasm] => O-tetracosanoylcarnitine [cytoplasm] + (R)-carnitine [mitochondrion]
   Genes: RHTO_01354

12. fatty acylcarnitine transport (C26:0)
   O-hexacosanoylcarnitine [cytoplasm] + 0.0288728 prot_M7WMH0 [cytoplasm] + (R)-carnitine [mitochondrion] => O-hexacosanoylcarnitine [mitochondrion] + (R)-carnitine [cytoplasm]
   Genes: RHTO_01354

13. fatty acylcarnitine transport (C26:0) (reversible)
   O-hexacosanoylcarnitine [mitochondrion] + 0.0288728 prot_M7WMH0 [cytoplasm] + (R)-carnitine [cytoplasm] => O-hexacosanoylcarnitine [cytoplasm] + (R)-carnitine [mitochondrion]
   Genes: RHTO_01354

14. mitochondrial carnitine acyltransferase (C26:0), EC 2.3.1.7
   O-hexacosanoylcarnitine [mitochondrion] + 0.211239 prot_M7WWV0 [cytoplasm] + 0.223383 prot_M7WYG5 [cytoplasm] + 0.21988 prot_M7XD32 [cytoplasm] + CoA [mitochondrion] => hexacosanoyl-CoA [mitochondrion] + (R)-carnitine [mitochondrion]
   Genes: RHTO_01064 and RHTO_01341 and RHTO_00095

15. acyl-CoA oxidase (hexacosanoyl-CoA), EC 1.3.3.6
   hexacosanoyl-CoA [mitochondrion] + 0.208415 prot_M7XPW4 [cytoplasm] + FAD [mitochondrion] => trans-hexacos-2-enoyl-CoA [mitochondrion] + FADH2 [mitochondrion]
   Genes: RHTO_00397

16. 2-enoyl-CoA hydratase (3-hydroxyhexacosanoyl-CoA), EC 4.2.1.119
   trans-hexacos-2-enoyl-CoA [mitochondrion] + 0.00779874 prot_M7XA05 [cytoplasm] + H2O [mitochondrion] => (S)-3-hydroxyhexacosanoyl-CoA [mitochondrion]
   Genes: RHTO_02517

17. 2-enoyl-CoA hydratase (3-hydroxyhexacosanoyl-CoA) (reversible), EC 4.2.1.119
   (S)-3-hydroxyhexacosanoyl-CoA [mitochondrion] + 0.00779874 prot_M7XA05 [cytoplasm] => trans-hexacos-2-enoyl-CoA [mitochondrion] + H2O [mitochondrion]
   Genes: RHTO_02517

18. 2-enoyl-CoA hydratase (3-hydroxyhexacosanoyl-CoA), EC 4.2.1.119
   trans-hexacos-2-enoyl-CoA [mitochondrion] + 0.00770934 prot_M7X774 [cytoplasm] + H2O [mitochondrion] => (S)-3-hydroxyhexacosanoyl-CoA [mitochondrion]
   Genes: RHTO_04298

19. 2-enoyl-CoA hydratase (3-hydroxyhexacosanoyl-CoA) (reversible), EC 4.2.1.119
   (S)-3-hydroxyhexacosanoyl-CoA [mitochondrion] + 0.00770934 prot_M7X774 [cytoplasm] => trans-hexacos-2-enoyl-CoA [mitochondrion] + H2O [mitochondrion]
   Genes: RHTO_04298

20. 2-enoyl-CoA hydratase (3-hydroxyhexacosanoyl-CoA), EC 4.2.1.119
   trans-hexacos-2-enoyl-CoA [mitochondrion] + 0.00778662 prot_M7WMF3 [cytoplasm] + H2O [mitochondrion] => (S)-3-hydroxyhexacosanoyl-CoA [mitochondrion]
   Genes: RHTO_05407

21. 2-enoyl-CoA hydratase (3-hydroxyhexacosanoyl-CoA) (reversible), EC 4.2.1.119
   (S)-3-hydroxyhexacosanoyl-CoA [mitochondrion] + 0.00778662 prot_M7WMF3 [cytoplasm] => trans-hexacos-2-enoyl-CoA [mitochondrion] + H2O [mitochondrion]
   Genes: RHTO_05407

22. acyl-CoA oxidase (hexacosanoyl-CoA) (reversible), EC 1.3.3.6
   trans-hexacos-2-enoyl-CoA [mitochondrion] + 0.208415 prot_M7XPW4 [cytoplasm] + FADH2 [mitochondrion] => hexacosanoyl-CoA [mitochondrion] + FAD [mitochondrion]
   Genes: RHTO_00397

23. acyl-CoA oxidase (hexacosanoyl-CoA), EC 1.3.3.6
   hexacosanoyl-CoA [mitochondrion] + 0.170773 prot_M7WUJ6 [cytoplasm] + FAD [mitochondrion] => trans-hexacos-2-enoyl-CoA [mitochondrion] + FADH2 [mitochondrion]
   Genes: RHTO_01625

24. acyl-CoA oxidase (hexacosanoyl-CoA) (reversible), EC 1.3.3.6
   trans-hexacos-2-enoyl-CoA [mitochondrion] + 0.170773 prot_M7WUJ6 [cytoplasm] + FADH2 [mitochondrion] => hexacosanoyl-CoA [mitochondrion] + FAD [mitochondrion]
   Genes: RHTO_01625

25. acyl-CoA oxidase (hexacosanoyl-CoA), EC 1.3.3.6
   hexacosanoyl-CoA [mitochondrion] + 2.76991 prot_M7XJM1 [cytoplasm] + FAD [mitochondrion] => trans-hexacos-2-enoyl-CoA [mitochondrion] + FADH2 [mitochondrion]
   Genes: RHTO_03594

26. acyl-CoA oxidase (hexacosanoyl-CoA) (reversible), EC 1.3.3.6
   trans-hexacos-2-enoyl-CoA [mitochondrion] + 2.76991 prot_M7XJM1 [cytoplasm] + FADH2 [mitochondrion] => hexacosanoyl-CoA [mitochondrion] + FAD [mitochondrion]
   Genes: RHTO_03594

27. acyl-CoA oxidase (hexacosanoyl-CoA), EC 1.3.3.6
   hexacosanoyl-CoA [mitochondrion] + 0.233554 prot_M7X256 [cytoplasm] + FAD [mitochondrion] => trans-hexacos-2-enoyl-CoA [mitochondrion] + FADH2 [mitochondrion]
   Genes: RHTO_04579

28. acyl-CoA oxidase (hexacosanoyl-CoA) (reversible), EC 1.3.3.6
   trans-hexacos-2-enoyl-CoA [mitochondrion] + 0.233554 prot_M7X256 [cytoplasm] + FADH2 [mitochondrion] => hexacosanoyl-CoA [mitochondrion] + FAD [mitochondrion]
   Genes: RHTO_04579

29. acyl-CoA oxidase (hexacosanoyl-CoA), EC 1.3.3.6
   hexacosanoyl-CoA [mitochondrion] + 0.159772 prot_M7X3A8 [cytoplasm] + FAD [mitochondrion] => trans-hexacos-2-enoyl-CoA [mitochondrion] + FADH2 [mitochondrion]
   Genes: RHTO_04971

30. acyl-CoA oxidase (hexacosanoyl-CoA) (reversible), EC 1.3.3.6
   trans-hexacos-2-enoyl-CoA [mitochondrion] + 0.159772 prot_M7X3A8 [cytoplasm] + FADH2 [mitochondrion] => hexacosanoyl-CoA [mitochondrion] + FAD [mitochondrion]
   Genes: RHTO_04971

31. acyl-CoA oxidase (hexacosanoyl-CoA), EC 1.3.3.6
   hexacosanoyl-CoA [mitochondrion] + 0.212066 prot_M7WL19 [cytoplasm] + FAD [mitochondrion] => trans-hexacos-2-enoyl-CoA [mitochondrion] + FADH2 [mitochondrion]
   Genes: RHTO_05797

32. acyl-CoA oxidase (hexacosanoyl-CoA) (reversible), EC 1.3.3.6
   trans-hexacos-2-enoyl-CoA [mitochondrion] + 0.212066 prot_M7WL19 [cytoplasm] + FADH2 [mitochondrion] => hexacosanoyl-CoA [mitochondrion] + FAD [mitochondrion]
   Genes: RHTO_05797

33. acyl-CoA oxidase (hexacosanoyl-CoA), EC 1.3.3.6
   hexacosanoyl-CoA [mitochondrion] + 0.206571 prot_M7X450 [cytoplasm] + FAD [mitochondrion] => trans-hexacos-2-enoyl-CoA [mitochondrion] + FADH2 [mitochondrion]
   Genes: RHTO_05970

34. acyl-CoA oxidase (hexacosanoyl-CoA) (reversible), EC 1.3.3.6
   trans-hexacos-2-enoyl-CoA [mitochondrion] + 0.206571 prot_M7X450 [cytoplasm] + FADH2 [mitochondrion] => hexacosanoyl-CoA [mitochondrion] + FAD [mitochondrion]
   Genes: RHTO_05970

35. acyl-CoA oxidase (hexacosanoyl-CoA), EC 1.3.3.6
   hexacosanoyl-CoA [mitochondrion] + 0.181823 prot_M7XIH3 [cytoplasm] + FAD [mitochondrion] => trans-hexacos-2-enoyl-CoA [mitochondrion] + FADH2 [mitochondrion]
   Genes: RHTO_06738

36. acyl-CoA oxidase (hexacosanoyl-CoA) (reversible), EC 1.3.3.6
   trans-hexacos-2-enoyl-CoA [mitochondrion] + 0.181823 prot_M7XIH3 [cytoplasm] + FADH2 [mitochondrion] => hexacosanoyl-CoA [mitochondrion] + FAD [mitochondrion]
   Genes: RHTO_06738

37. 3-hydroxyacyl-CoA dehydrogenase (3-oxohexacosanoyl-CoA), EC 1.1.1.35
   (S)-3-hydroxyhexacosanoyl-CoA [mitochondrion] + 0.000214829 prot_M7WEV1 [cytoplasm] + NAD [mitochondrion] => 3-oxohexacosanoyl-CoA [mitochondrion] + H+ [mitochondrion] + NADH [mitochondrion]
   Genes: RHTO_05520

38. 3-hydroxyacyl-CoA dehydrogenase (3-oxohexacosanoyl-CoA) (reversible), EC 1.1.1.35
   3-oxohexacosanoyl-CoA [mitochondrion] + 0.0191661 prot_M7WEV1 [cytoplasm] + H+ [mitochondrion] + NADH [mitochondrion] => (S)-3-hydroxyhexacosanoyl-CoA [mitochondrion] + NAD [mitochondrion]
   Genes: RHTO_05520

39. acetyl-CoA C-acyltransferase (tetracosanoyl-CoA), EC 2.3.1.16
   3-oxohexacosanoyl-CoA [mitochondrion] + 0.783371 prot_M7Y0E0 [cytoplasm] + CoA [mitochondrion] => tetracosanoyl-CoA [mitochondrion] + acetyl-CoA [mitochondrion]
   Genes: RHTO_00476

40. acetyl-CoA C-acyltransferase (tetracosanoyl-CoA) (reversible), EC 2.3.1.16
   tetracosanoyl-CoA [mitochondrion] + 8.28135 prot_M7Y0E0 [cytoplasm] + acetyl-CoA [mitochondrion] => 3-oxohexacosanoyl-CoA [mitochondrion] + CoA [mitochondrion]
   Genes: RHTO_00476

41. acyl-CoA oxidase (tetracosanoyl-CoA), EC 1.3.3.6
   tetracosanoyl-CoA [mitochondrion] + 0.208415 prot_M7XPW4 [cytoplasm] + FAD [mitochondrion] => trans-tetracos-2-enoyl-CoA [mitochondrion] + FADH2 [mitochondrion]
   Genes: RHTO_00397

42. 2-enoyl-CoA hydratase (3-hydroxytetracosanoyl-CoA), EC 4.2.1.119
   trans-tetracos-2-enoyl-CoA [mitochondrion] + 0.00779874 prot_M7XA05 [cytoplasm] + H2O [mitochondrion] => (R)-3-hydroxytetracosanoyl-CoA [mitochondrion]
   Genes: RHTO_02517

43. 2-enoyl-CoA hydratase (3-hydroxytetracosanoyl-CoA) (reversible), EC 4.2.1.119
   (R)-3-hydroxytetracosanoyl-CoA [mitochondrion] + 0.00779874 prot_M7XA05 [cytoplasm] => trans-tetracos-2-enoyl-CoA [mitochondrion] + H2O [mitochondrion]
   Genes: RHTO_02517

44. 2-enoyl-CoA hydratase (3-hydroxytetracosanoyl-CoA), EC 4.2.1.119
   trans-tetracos-2-enoyl-CoA [mitochondrion] + 0.00770934 prot_M7X774 [cytoplasm] + H2O [mitochondrion] => (R)-3-hydroxytetracosanoyl-CoA [mitochondrion]
   Genes: RHTO_04298

45. 2-enoyl-CoA hydratase (3-hydroxytetracosanoyl-CoA) (reversible), EC 4.2.1.119
   (R)-3-hydroxytetracosanoyl-CoA [mitochondrion] + 0.00770934 prot_M7X774 [cytoplasm] => trans-tetracos-2-enoyl-CoA [mitochondrion] + H2O [mitochondrion]
   Genes: RHTO_04298

46. 2-enoyl-CoA hydratase (3-hydroxytetracosanoyl-CoA), EC 4.2.1.119
   trans-tetracos-2-enoyl-CoA [mitochondrion] + 0.00778662 prot_M7WMF3 [cytoplasm] + H2O [mitochondrion] => (R)-3-hydroxytetracosanoyl-CoA [mitochondrion]
   Genes: RHTO_05407

47. 2-enoyl-CoA hydratase (3-hydroxytetracosanoyl-CoA) (reversible), EC 4.2.1.119
   (R)-3-hydroxytetracosanoyl-CoA [mitochondrion] + 0.00778662 prot_M7WMF3 [cytoplasm] => trans-tetracos-2-enoyl-CoA [mitochondrion] + H2O [mitochondrion]
   Genes: RHTO_05407

48. acyl-CoA oxidase (tetracosanoyl-CoA) (reversible), EC 1.3.3.6
   trans-tetracos-2-enoyl-CoA [mitochondrion] + 0.208415 prot_M7XPW4 [cytoplasm] + FADH2 [mitochondrion] => tetracosanoyl-CoA [mitochondrion] + FAD [mitochondrion]
   Genes: RHTO_00397

49. acyl-CoA oxidase (tetracosanoyl-CoA), EC 1.3.3.6
   tetracosanoyl-CoA [mitochondrion] + 0.170773 prot_M7WUJ6 [cytoplasm] + FAD [mitochondrion] => trans-tetracos-2-enoyl-CoA [mitochondrion] + FADH2 [mitochondrion]
   Genes: RHTO_01625

50. acyl-CoA oxidase (tetracosanoyl-CoA) (reversible), EC 1.3.3.6
   trans-tetracos-2-enoyl-CoA [mitochondrion] + 0.170773 prot_M7WUJ6 [cytoplasm] + FADH2 [mitochondrion] => tetracosanoyl-CoA [mitochondrion] + FAD [mitochondrion]
   Genes: RHTO_01625

51. acyl-CoA oxidase (tetracosanoyl-CoA), EC 1.3.3.6
   tetracosanoyl-CoA [mitochondrion] + 2.76991 prot_M7XJM1 [cytoplasm] + FAD [mitochondrion] => trans-tetracos-2-enoyl-CoA [mitochondrion] + FADH2 [mitochondrion]
   Genes: RHTO_03594

52. acyl-CoA oxidase (tetracosanoyl-CoA) (reversible), EC 1.3.3.6
   trans-tetracos-2-enoyl-CoA [mitochondrion] + 2.76991 prot_M7XJM1 [cytoplasm] + FADH2 [mitochondrion] => tetracosanoyl-CoA [mitochondrion] + FAD [mitochondrion]
   Genes: RHTO_03594

53. acyl-CoA oxidase (tetracosanoyl-CoA), EC 1.3.3.6
   tetracosanoyl-CoA [mitochondrion] + 0.233554 prot_M7X256 [cytoplasm] + FAD [mitochondrion] => trans-tetracos-2-enoyl-CoA [mitochondrion] + FADH2 [mitochondrion]
   Genes: RHTO_04579

54. acyl-CoA oxidase (tetracosanoyl-CoA) (reversible), EC 1.3.3.6
   trans-tetracos-2-enoyl-CoA [mitochondrion] + 0.233554 prot_M7X256 [cytoplasm] + FADH2 [mitochondrion] => tetracosanoyl-CoA [mitochondrion] + FAD [mitochondrion]
   Genes: RHTO_04579

55. acyl-CoA oxidase (tetracosanoyl-CoA), EC 1.3.3.6
   tetracosanoyl-CoA [mitochondrion] + 0.159772 prot_M7X3A8 [cytoplasm] + FAD [mitochondrion] => trans-tetracos-2-enoyl-CoA [mitochondrion] + FADH2 [mitochondrion]
   Genes: RHTO_04971

56. acyl-CoA oxidase (tetracosanoyl-CoA) (reversible), EC 1.3.3.6
   trans-tetracos-2-enoyl-CoA [mitochondrion] + 0.159772 prot_M7X3A8 [cytoplasm] + FADH2 [mitochondrion] => tetracosanoyl-CoA [mitochondrion] + FAD [mitochondrion]
   Genes: RHTO_04971

57. acyl-CoA oxidase (tetracosanoyl-CoA), EC 1.3.3.6
   tetracosanoyl-CoA [mitochondrion] + 0.212066 prot_M7WL19 [cytoplasm] + FAD [mitochondrion] => trans-tetracos-2-enoyl-CoA [mitochondrion] + FADH2 [mitochondrion]
   Genes: RHTO_05797

58. acyl-CoA oxidase (tetracosanoyl-CoA) (reversible), EC 1.3.3.6
   trans-tetracos-2-enoyl-CoA [mitochondrion] + 0.212066 prot_M7WL19 [cytoplasm] + FADH2 [mitochondrion] => tetracosanoyl-CoA [mitochondrion] + FAD [mitochondrion]
   Genes: RHTO_05797

59. acyl-CoA oxidase (tetracosanoyl-CoA), EC 1.3.3.6
   tetracosanoyl-CoA [mitochondrion] + 0.206571 prot_M7X450 [cytoplasm] + FAD [mitochondrion] => trans-tetracos-2-enoyl-CoA [mitochondrion] + FADH2 [mitochondrion]
   Genes: RHTO_05970

60. acyl-CoA oxidase (tetracosanoyl-CoA) (reversible), EC 1.3.3.6
   trans-tetracos-2-enoyl-CoA [mitochondrion] + 0.206571 prot_M7X450 [cytoplasm] + FADH2 [mitochondrion] => tetracosanoyl-CoA [mitochondrion] + FAD [mitochondrion]
   Genes: RHTO_05970

61. acyl-CoA oxidase (tetracosanoyl-CoA), EC 1.3.3.6
   tetracosanoyl-CoA [mitochondrion] + 0.181823 prot_M7XIH3 [cytoplasm] + FAD [mitochondrion] => trans-tetracos-2-enoyl-CoA [mitochondrion] + FADH2 [mitochondrion]
   Genes: RHTO_06738

62. acyl-CoA oxidase (tetracosanoyl-CoA) (reversible), EC 1.3.3.6
   trans-tetracos-2-enoyl-CoA [mitochondrion] + 0.181823 prot_M7XIH3 [cytoplasm] + FADH2 [mitochondrion] => tetracosanoyl-CoA [mitochondrion] + FAD [mitochondrion]
   Genes: RHTO_06738

63. 3-hydroxyacyl-CoA dehydrogenase (3-oxotetracosanoyl-CoA), EC 1.1.1.35
   (R)-3-hydroxytetracosanoyl-CoA [mitochondrion] + 0.000214829 prot_M7WEV1 [cytoplasm] + NAD [mitochondrion] => 3-oxotetracosanoyl-CoA [mitochondrion] + H+ [mitochondrion] + NADH [mitochondrion]
   Genes: RHTO_05520

64. 3-hydroxyacyl-CoA dehydrogenase (3-oxotetracosanoyl-CoA) (reversible), EC 1.1.1.35
   3-oxotetracosanoyl-CoA [mitochondrion] + 0.0191661 prot_M7WEV1 [cytoplasm] + H+ [mitochondrion] + NADH [mitochondrion] => (R)-3-hydroxytetracosanoyl-CoA [mitochondrion] + NAD [mitochondrion]
   Genes: RHTO_05520

65. acetyl-CoA C-acyltransferase (docosanoyl-CoA), EC 2.3.1.16
   3-oxotetracosanoyl-CoA [mitochondrion] + 0.783371 prot_M7Y0E0 [cytoplasm] + CoA [mitochondrion] => docosanoyl-CoA [mitochondrion] + acetyl-CoA [mitochondrion]
   Genes: RHTO_00476

66. acetyl-CoA C-acyltransferase (docosanoyl-CoA) (reversible), EC 2.3.1.16
   docosanoyl-CoA [mitochondrion] + 8.28135 prot_M7Y0E0 [cytoplasm] + acetyl-CoA [mitochondrion] => 3-oxotetracosanoyl-CoA [mitochondrion] + CoA [mitochondrion]
   Genes: RHTO_00476

67. acyl-CoA oxidase (docosanoyl-CoA), EC 1.3.3.6
   docosanoyl-CoA [mitochondrion] + 0.208415 prot_M7XPW4 [cytoplasm] + FAD [mitochondrion] => trans-docos-2-enoyl-CoA [mitochondrion] + FADH2 [mitochondrion]
   Genes: RHTO_00397

68. 2-enoyl-CoA hydratase (3-hydroxydocosanoyl-CoA), EC 4.2.1.119
   trans-docos-2-enoyl-CoA [mitochondrion] + 0.00779874 prot_M7XA05 [cytoplasm] + H2O [mitochondrion] => (R)-3-hydroxydocosanoyl-CoA [mitochondrion]
   Genes: RHTO_02517

69. 2-enoyl-CoA hydratase (3-hydroxydocosanoyl-CoA) (reversible), EC 4.2.1.119
   (R)-3-hydroxydocosanoyl-CoA [mitochondrion] + 0.00779874 prot_M7XA05 [cytoplasm] => trans-docos-2-enoyl-CoA [mitochondrion] + H2O [mitochondrion]
   Genes: RHTO_02517

70. 2-enoyl-CoA hydratase (3-hydroxydocosanoyl-CoA), EC 4.2.1.119
   trans-docos-2-enoyl-CoA [mitochondrion] + 0.00770934 prot_M7X774 [cytoplasm] + H2O [mitochondrion] => (R)-3-hydroxydocosanoyl-CoA [mitochondrion]
   Genes: RHTO_04298

71. 2-enoyl-CoA hydratase (3-hydroxydocosanoyl-CoA) (reversible), EC 4.2.1.119
   (R)-3-hydroxydocosanoyl-CoA [mitochondrion] + 0.00770934 prot_M7X774 [cytoplasm] => trans-docos-2-enoyl-CoA [mitochondrion] + H2O [mitochondrion]
   Genes: RHTO_04298

72. 2-enoyl-CoA hydratase (3-hydroxydocosanoyl-CoA), EC 4.2.1.119
   trans-docos-2-enoyl-CoA [mitochondrion] + 0.00778662 prot_M7WMF3 [cytoplasm] + H2O [mitochondrion] => (R)-3-hydroxydocosanoyl-CoA [mitochondrion]
   Genes: RHTO_05407

73. 2-enoyl-CoA hydratase (3-hydroxydocosanoyl-CoA) (reversible), EC 4.2.1.119
   (R)-3-hydroxydocosanoyl-CoA [mitochondrion] + 0.00778662 prot_M7WMF3 [cytoplasm] => trans-docos-2-enoyl-CoA [mitochondrion] + H2O [mitochondrion]
   Genes: RHTO_05407

74. acyl-CoA oxidase (docosanoyl-CoA) (reversible), EC 1.3.3.6
   trans-docos-2-enoyl-CoA [mitochondrion] + 0.208415 prot_M7XPW4 [cytoplasm] + FADH2 [mitochondrion] => docosanoyl-CoA [mitochondrion] + FAD [mitochondrion]
   Genes: RHTO_00397

75. acyl-CoA oxidase (docosanoyl-CoA), EC 1.3.3.6
   docosanoyl-CoA [mitochondrion] + 0.170773 prot_M7WUJ6 [cytoplasm] + FAD [mitochondrion] => trans-docos-2-enoyl-CoA [mitochondrion] + FADH2 [mitochondrion]
   Genes: RHTO_01625

76. acyl-CoA oxidase (docosanoyl-CoA) (reversible), EC 1.3.3.6
   trans-docos-2-enoyl-CoA [mitochondrion] + 0.170773 prot_M7WUJ6 [cytoplasm] + FADH2 [mitochondrion] => docosanoyl-CoA [mitochondrion] + FAD [mitochondrion]
   Genes: RHTO_01625

77. acyl-CoA oxidase (docosanoyl-CoA), EC 1.3.3.6
   docosanoyl-CoA [mitochondrion] + 2.76991 prot_M7XJM1 [cytoplasm] + FAD [mitochondrion] => trans-docos-2-enoyl-CoA [mitochondrion] + FADH2 [mitochondrion]
   Genes: RHTO_03594

78. acyl-CoA oxidase (docosanoyl-CoA) (reversible), EC 1.3.3.6
   trans-docos-2-enoyl-CoA [mitochondrion] + 2.76991 prot_M7XJM1 [cytoplasm] + FADH2 [mitochondrion] => docosanoyl-CoA [mitochondrion] + FAD [mitochondrion]
   Genes: RHTO_03594

79. acyl-CoA oxidase (docosanoyl-CoA), EC 1.3.3.6
   docosanoyl-CoA [mitochondrion] + 0.233554 prot_M7X256 [cytoplasm] + FAD [mitochondrion] => trans-docos-2-enoyl-CoA [mitochondrion] + FADH2 [mitochondrion]
   Genes: RHTO_04579

80. acyl-CoA oxidase (docosanoyl-CoA) (reversible), EC 1.3.3.6
   trans-docos-2-enoyl-CoA [mitochondrion] + 0.233554 prot_M7X256 [cytoplasm] + FADH2 [mitochondrion] => docosanoyl-CoA [mitochondrion] + FAD [mitochondrion]
   Genes: RHTO_04579

81. acyl-CoA oxidase (docosanoyl-CoA), EC 1.3.3.6
   docosanoyl-CoA [mitochondrion] + 0.159772 prot_M7X3A8 [cytoplasm] + FAD [mitochondrion] => trans-docos-2-enoyl-CoA [mitochondrion] + FADH2 [mitochondrion]
   Genes: RHTO_04971

82. acyl-CoA oxidase (docosanoyl-CoA) (reversible), EC 1.3.3.6
   trans-docos-2-enoyl-CoA [mitochondrion] + 0.159772 prot_M7X3A8 [cytoplasm] + FADH2 [mitochondrion] => docosanoyl-CoA [mitochondrion] + FAD [mitochondrion]
   Genes: RHTO_04971

83. acyl-CoA oxidase (docosanoyl-CoA), EC 1.3.3.6
   docosanoyl-CoA [mitochondrion] + 0.212066 prot_M7WL19 [cytoplasm] + FAD [mitochondrion] => trans-docos-2-enoyl-CoA [mitochondrion] + FADH2 [mitochondrion]
   Genes: RHTO_05797

84. acyl-CoA oxidase (docosanoyl-CoA) (reversible), EC 1.3.3.6
   trans-docos-2-enoyl-CoA [mitochondrion] + 0.212066 prot_M7WL19 [cytoplasm] + FADH2 [mitochondrion] => docosanoyl-CoA [mitochondrion] + FAD [mitochondrion]
   Genes: RHTO_05797

85. acyl-CoA oxidase (docosanoyl-CoA), EC 1.3.3.6
   docosanoyl-CoA [mitochondrion] + 0.206571 prot_M7X450 [cytoplasm] + FAD [mitochondrion] => trans-docos-2-enoyl-CoA [mitochondrion] + FADH2 [mitochondrion]
   Genes: RHTO_05970

86. acyl-CoA oxidase (docosanoyl-CoA) (reversible), EC 1.3.3.6
   trans-docos-2-enoyl-CoA [mitochondrion] + 0.206571 prot_M7X450 [cytoplasm] + FADH2 [mitochondrion] => docosanoyl-CoA [mitochondrion] + FAD [mitochondrion]
   Genes: RHTO_05970

87. acyl-CoA oxidase (docosanoyl-CoA), EC 1.3.3.6
   docosanoyl-CoA [mitochondrion] + 0.181823 prot_M7XIH3 [cytoplasm] + FAD [mitochondrion] => trans-docos-2-enoyl-CoA [mitochondrion] + FADH2 [mitochondrion]
   Genes: RHTO_06738

88. acyl-CoA oxidase (docosanoyl-CoA) (reversible), EC 1.3.3.6
   trans-docos-2-enoyl-CoA [mitochondrion] + 0.181823 prot_M7XIH3 [cytoplasm] + FADH2 [mitochondrion] => docosanoyl-CoA [mitochondrion] + FAD [mitochondrion]
   Genes: RHTO_06738

89. 3-hydroxyacyl-CoA dehydrogenase (3-oxodocosanoyl-CoA), EC 1.1.1.35
   (R)-3-hydroxydocosanoyl-CoA [mitochondrion] + 0.000214829 prot_M7WEV1 [cytoplasm] + NAD [mitochondrion] => 3-oxodocosanoyl-CoA [mitochondrion] + H+ [mitochondrion] + NADH [mitochondrion]
   Genes: RHTO_05520

90. 3-hydroxyacyl-CoA dehydrogenase (3-oxodocosanoyl-CoA) (reversible), EC 1.1.1.35
   3-oxodocosanoyl-CoA [mitochondrion] + 0.0191661 prot_M7WEV1 [cytoplasm] + H+ [mitochondrion] + NADH [mitochondrion] => (R)-3-hydroxydocosanoyl-CoA [mitochondrion] + NAD [mitochondrion]
   Genes: RHTO_05520

91. acetyl-CoA C-acyltransferase (icosanoyl-CoA), EC 2.3.1.16
   3-oxodocosanoyl-CoA [mitochondrion] + 0.783371 prot_M7Y0E0 [cytoplasm] + CoA [mitochondrion] => icosanoyl-CoA [mitochondrion] + acetyl-CoA [mitochondrion]
   Genes: RHTO_00476

92. acetyl-CoA C-acyltransferase (icosanoyl-CoA) (reversible), EC 2.3.1.16
   icosanoyl-CoA [mitochondrion] + 8.28135 prot_M7Y0E0 [cytoplasm] + acetyl-CoA [mitochondrion] => 3-oxodocosanoyl-CoA [mitochondrion] + CoA [mitochondrion]
   Genes: RHTO_00476

93. acyl-CoA oxidase (icosanoyl-CoA), EC 1.3.3.6
   icosanoyl-CoA [mitochondrion] + 0.208415 prot_M7XPW4 [cytoplasm] + FAD [mitochondrion] => trans-icos-2-enoyl-CoA [mitochondrion] + FADH2 [mitochondrion]
   Genes: RHTO_00397

94. 2-enoyl-CoA hydratase (3-hydroxyicosanoyl-CoA), EC 4.2.1.119
   trans-icos-2-enoyl-CoA [mitochondrion] + 0.00779874 prot_M7XA05 [cytoplasm] + H2O [mitochondrion] => (R)-3-hydroxyicosanoyl-CoA [mitochondrion]
   Genes: RHTO_02517

95. 2-enoyl-CoA hydratase (3-hydroxyicosanoyl-CoA) (reversible), EC 4.2.1.119
   (R)-3-hydroxyicosanoyl-CoA [mitochondrion] + 0.00779874 prot_M7XA05 [cytoplasm] => trans-icos-2-enoyl-CoA [mitochondrion] + H2O [mitochondrion]
   Genes: RHTO_02517

96. 2-enoyl-CoA hydratase (3-hydroxyicosanoyl-CoA), EC 4.2.1.119
   trans-icos-2-enoyl-CoA [mitochondrion] + 0.00770934 prot_M7X774 [cytoplasm] + H2O [mitochondrion] => (R)-3-hydroxyicosanoyl-CoA [mitochondrion]
   Genes: RHTO_04298

97. 2-enoyl-CoA hydratase (3-hydroxyicosanoyl-CoA) (reversible), EC 4.2.1.119
   (R)-3-hydroxyicosanoyl-CoA [mitochondrion] + 0.00770934 prot_M7X774 [cytoplasm] => trans-icos-2-enoyl-CoA [mitochondrion] + H2O [mitochondrion]
   Genes: RHTO_04298

98. 2-enoyl-CoA hydratase (3-hydroxyicosanoyl-CoA), EC 4.2.1.119
   trans-icos-2-enoyl-CoA [mitochondrion] + 0.00778662 prot_M7WMF3 [cytoplasm] + H2O [mitochondrion] => (R)-3-hydroxyicosanoyl-CoA [mitochondrion]
   Genes: RHTO_05407

99. 2-enoyl-CoA hydratase (3-hydroxyicosanoyl-CoA) (reversible), EC 4.2.1.119
   (R)-3-hydroxyicosanoyl-CoA [mitochondrion] + 0.00778662 prot_M7WMF3 [cytoplasm] => trans-icos-2-enoyl-CoA [mitochondrion] + H2O [mitochondrion]
   Genes: RHTO_05407

100. acyl-CoA oxidase (icosanoyl-CoA) (reversible), EC 1.3.3.6
   trans-icos-2-enoyl-CoA [mitochondrion] + 0.208415 prot_M7XPW4 [cytoplasm] + FADH2 [mitochondrion] => icosanoyl-CoA [mitochondrion] + FAD [mitochondrion]
   Genes: RHTO_00397

101. acyl-CoA oxidase (icosanoyl-CoA), EC 1.3.3.6
   icosanoyl-CoA [mitochondrion] + 0.170773 prot_M7WUJ6 [cytoplasm] + FAD [mitochondrion] => trans-icos-2-enoyl-CoA [mitochondrion] + FADH2 [mitochondrion]
   Genes: RHTO_01625

102. acyl-CoA oxidase (icosanoyl-CoA) (reversible), EC 1.3.3.6
   trans-icos-2-enoyl-CoA [mitochondrion] + 0.170773 prot_M7WUJ6 [cytoplasm] + FADH2 [mitochondrion] => icosanoyl-CoA [mitochondrion] + FAD [mitochondrion]
   Genes: RHTO_01625

103. acyl-CoA oxidase (icosanoyl-CoA), EC 1.3.3.6
   icosanoyl-CoA [mitochondrion] + 2.76991 prot_M7XJM1 [cytoplasm] + FAD [mitochondrion] => trans-icos-2-enoyl-CoA [mitochondrion] + FADH2 [mitochondrion]
   Genes: RHTO_03594

104. acyl-CoA oxidase (icosanoyl-CoA) (reversible), EC 1.3.3.6
   trans-icos-2-enoyl-CoA [mitochondrion] + 2.76991 prot_M7XJM1 [cytoplasm] + FADH2 [mitochondrion] => icosanoyl-CoA [mitochondrion] + FAD [mitochondrion]
   Genes: RHTO_03594

105. acyl-CoA oxidase (icosanoyl-CoA), EC 1.3.3.6
   icosanoyl-CoA [mitochondrion] + 0.233554 prot_M7X256 [cytoplasm] + FAD [mitochondrion] => trans-icos-2-enoyl-CoA [mitochondrion] + FADH2 [mitochondrion]
   Genes: RHTO_04579

106. acyl-CoA oxidase (icosanoyl-CoA) (reversible), EC 1.3.3.6
   trans-icos-2-enoyl-CoA [mitochondrion] + 0.233554 prot_M7X256 [cytoplasm] + FADH2 [mitochondrion] => icosanoyl-CoA [mitochondrion] + FAD [mitochondrion]
   Genes: RHTO_04579

107. acyl-CoA oxidase (icosanoyl-CoA), EC 1.3.3.6
   icosanoyl-CoA [mitochondrion] + 0.159772 prot_M7X3A8 [cytoplasm] + FAD [mitochondrion] => trans-icos-2-enoyl-CoA [mitochondrion] + FADH2 [mitochondrion]
   Genes: RHTO_04971

108. acyl-CoA oxidase (icosanoyl-CoA) (reversible), EC 1.3.3.6
   trans-icos-2-enoyl-CoA [mitochondrion] + 0.159772 prot_M7X3A8 [cytoplasm] + FADH2 [mitochondrion] => icosanoyl-CoA [mitochondrion] + FAD [mitochondrion]
   Genes: RHTO_04971

109. acyl-CoA oxidase (icosanoyl-CoA), EC 1.3.3.6
   icosanoyl-CoA [mitochondrion] + 0.212066 prot_M7WL19 [cytoplasm] + FAD [mitochondrion] => trans-icos-2-enoyl-CoA [mitochondrion] + FADH2 [mitochondrion]
   Genes: RHTO_05797

110. acyl-CoA oxidase (icosanoyl-CoA) (reversible), EC 1.3.3.6
   trans-icos-2-enoyl-CoA [mitochondrion] + 0.212066 prot_M7WL19 [cytoplasm] + FADH2 [mitochondrion] => icosanoyl-CoA [mitochondrion] + FAD [mitochondrion]
   Genes: RHTO_05797

111. acyl-CoA oxidase (icosanoyl-CoA), EC 1.3.3.6
   icosanoyl-CoA [mitochondrion] + 0.206571 prot_M7X450 [cytoplasm] + FAD [mitochondrion] => trans-icos-2-enoyl-CoA [mitochondrion] + FADH2 [mitochondrion]
   Genes: RHTO_05970